One subsystem of The Consensus Genome-Scale Metabolic Model of Yeast (hongzhonglu/digital_cell_course), a genome-scale metabolic model of Saccharomyces cerevisiae S288C: 15 reactions and 17 genes.

1. 1-pyrroline-5-carboxylate dehydrogenase, EC 1.2.1.88
   1-pyrroline-5-carboxylate + 2 H2O + NAD => H+ + L-glutamate + NADH  (mitochondrion)
   Genes: PUT2
   Evidence: PMID 387737
   Note: rxnDirection curated (PR #227)

2. L-alanine transaminase, EC 2.6.1.2
   2-oxoglutarate + L-alanine <=> L-glutamate + pyruvate  (mitochondrion)
   Genes: ALT1

3. alanine glyoxylate aminotransferase, EC 2.6.1.44
   glyoxylate + L-alanine => L-glycine + pyruvate  (cytoplasm)
   Genes: AGX1

4. aspartate transaminase, EC 2.6.1.1
   2-oxoglutarate + L-aspartate <=> L-glutamate + oxaloacetate  (peroxisome)
   Genes: AAT2
   Evidence: PMID 9288922

5. threo-3-hydroxy-L-aspartate ammonia-lyase, EC 4.3.1.16
   Threo-3-hydroxy-L-aspartate <=> ammonium + oxaloacetate  (cytoplasm)
   Genes: SRY1
   Note: added after new annotation (PR #142)

6. aspartate transaminase, EC 2.6.1.1
   2-oxoglutarate + L-aspartate <=> L-glutamate + oxaloacetate  (cytoplasm)
   Genes: AAT2
   Evidence: PMID 1859361

7. glutamate decarboxylase, EC 4.1.1.15
   H+ + L-glutamate => CO2 + gamma-aminobutyrate  (cytoplasm)
   Genes: GAD1
   Evidence: PMID 11031268

8. 4-aminobutyrate transaminase, EC 2.6.1.19
   2-oxoglutarate + gamma-aminobutyrate => L-glutamate + succinic semialdehyde  (cytoplasm)
   Genes: UGA1
   Evidence: PMID 10590462

9. glutamate dehydrogenase (NAD), EC 1.4.1.2
   H2O + L-glutamate + NAD => 2-oxoglutarate + ammonium + H+ + NADH  (cytoplasm)
   Genes: GDH2
   Evidence: PMID 14554197

10. glutamate dehydrogenase (NADP), EC 1.4.1.4
   2-oxoglutarate + ammonium + H+ + NADPH => H2O + L-glutamate + NADP(+)  (cytoplasm)
   Genes: GDH3 or GDH1

11. glutamine synthetase, EC 6.3.1.2
   ammonium + ATP + L-glutamate => ADP + H+ + L-glutamine + phosphate  (cytoplasm)
   Genes: GLN1
   Evidence: PMID 9611819

12. asparagine synthase (glutamine-hydrolysing), EC 6.3.5.4
   ATP + H2O + L-aspartate + L-glutamine => AMP + diphosphate + H+ + L-asparagine + L-glutamate  (cytoplasm)
   Genes: ASN2 or ASN1
   Evidence: PMID 9881155

13. glutamine-fructose-6-phosphate transaminase, EC 2.6.1.16
   D-fructose 6-phosphate + L-glutamine => alpha-D-glucosamine 6-phosphate + L-glutamate  (cytoplasm)
   Genes: YMR084W or GFA1
   Evidence: PMID 2656689
   Note: alternative MetaNetX ID MNXR124393 (PR #220)

14. succinate-semialdehyde dehydrogenase (NADP), EC 1.2.1.16
   H2O + NADP(+) + succinic semialdehyde => 2 H+ + NADPH + succinate  (cytoplasm)
   Genes: UGA2
   Evidence: PMID 11031268

15. Monoamide of a dicarboxylic acid amidohydrolase, EC 3.5.1.3
   H2O + 2-Oxoglutaramate <=> 2-oxoglutarate + ammonium  (cytoplasm)
   Genes: NIT3
   Note: added after new annotation (PR #142)

Genes: PUT2, UGA1, AGX1, ASN2, ASN1, AAT2, GAD1, GDH2, GDH3, GDH1, GLN1, YMR084W, GFA1, ALT1, UGA2, SRY1, NIT3

Subsystem: Alanine, aspartate and glutamate metabolism